AGORA2 Helicobacter pylori Hp P 11b: Pentose and glucuronate interconversions
Organism: Helicobacter pylori Hp P 11b
6 reactions and 7 genes.
Reactions are grouped by the subsystem they have in other AGORA2 strains.

1. L-arabinose isomerase (ARAI), EC 5.3.1.4
   L-arabinose <=> L-Ribulose  (cytoplasm)
   Genes: AYS50_RS00615

2. 2-dehydro-3-deoxygluconokinase (DDGLK), EC 2.7.1.178, 2.7.1.45
   2-Dehydro-3-deoxy-D-gluconate + ATP => 2-Dehydro-3-deoxy-D-gluconate 6-phosphate + ADP + H+  (cytoplasm)
   Genes: AYS50_RS05065

3. D ribose aldose ketose isomerase (DRIBI)
   D-ribose <=> D-ribulose  (cytoplasm)
   Genes: AYS50_RS07985

4. D-Galactono-1,4-lactone hydroxyacylhydrolase (GLHAH)
   gamma-D-Galactonolactone + H2O <=> D-Galactonate + H+  (cytoplasm)
   Genes: WP_000173920.1

5. L-ribulose-5-phosphate 3-epimerase (RB5PE)
   L-Ribulose 5-phosphate <=> L-Xylulose 5-phosphate  (cytoplasm)
   Genes: 992106.3.1577_38.peg

6. xylose isomerase (XYLI1), EC 5.3.1.5
   aldehydo-D-xylose <=> D-xylulose  (cytoplasm)
   Genes: AYS50_RS06325 or WP_000957623.1